Generated by homology with MetaCyc database (JunGeng/Microbiota-D3): pyrimidine deoxyribonucleosides degradation
Organism: Intestinibacter bartlettii DSM 16795
3 reactions and 2 genes.

reaction | equation | compartment | EC | gene rule | PMID
2'-deoxycytidine deaminase | 2'-deoxycytidine + H+ + H2O -> ammonium + 2'-deoxyuridine | system | 3.5.4.5 | NQ514_RS09270 | -
uracil phosphorylase;2'-deoxyuridine phosphorylase | 2'-deoxyuridine + phosphate <-> 2-deoxy-alpha-D-ribose 1-phosphate + uracil | system | 2.4.2.3, 2.4.2.2 | NQ514_RS02495 | -
thymidine phosphorylase | phosphate + thymidine <-> 2-deoxy-alpha-D-ribose 1-phosphate + thymine | system | 2.4.2.2, 2.4.2.4 | NQ514_RS02495 | -

Genes: NQ514_RS09270, NQ514_RS02495